Nucleotide salvage pathway in Prevotella amnii DSM 23384 JCM 14753
Subsystem of AGORA2 Prevotella amnii DSM 23384 JCM 14753, a genome-scale metabolic model of Prevotella amnii DSM 23384 JCM 14753, version 2.01. It holds 4 reactions and 3 genes.
Reactions are grouped by the subsystem they have in other AGORA2 strains.

- Adenine + 5-Phospho-alpha-D-ribose 1-diphosphate -> AMP + Diphosphate in the cytoplasm. Adenine Phosphoribosyltransferase (EC 2.4.2.7, 2.4.2.8), encoded by F596_RS0106455.
- Guanine + 5-Phospho-alpha-D-ribose 1-diphosphate -> GMP + Diphosphate in the cytoplasm. Guanine Phosphoribosyltransferase (EC 2.4.2.22, 2.4.2.7, 2.4.2.8), encoded by F596_RS0102910.
- Hypoxanthine + 5-Phospho-alpha-D-ribose 1-diphosphate -> IMP + Diphosphate in the cytoplasm. Hypoxanthine Phosphoribosyltransferase (Hypoxanthine) (EC 2.4.2.8), encoded by F596_RS0102910.
- 5-Phospho-alpha-D-ribose 1-diphosphate + uracil -> Diphosphate + UMP in the cytoplasm. uracil phosphoribosyltransferase (EC 2.4.2.9), encoded by F596_RS0110610 and unknown gene.